Fatty acid metabolism - Populus nigra (Lombardy poplar)
KEGG pathway pnz01212
Organism: Populus nigra (Lombardy poplar) (Eukaryotes > Plants > Eudicots > Willow family)
The steps and any description are KEGG's general ones. This genome's genes are matched to them by orthology.
Class: Pathway map

[Fatty acid biosynthesis, elongation (module M00083, complete in this genome)]
Step 1: Acetyl-[acyl-carrier protein] + Malonyl-[acyl-carrier protein] => Acetoacetyl-[acp]. Acetyl-[acyl-carrier protein] + Malonyl-[acyl-carrier protein] <=> Acetoacetyl-[acp] + CO2 + Acyl-carrier protein (R04355, EC 2.3.1.179). Catalysed by 3-oxoacyl-[acyl-carrier-protein] synthase II: 133674277, 133689231, 133691131, 133699722, 133701012, 133701585, 133703721.
Step 2: Acetoacetyl-[acp] => (3R)-3-Hydroxybutanoyl-[acyl-carrier protein]. (3R)-3-Hydroxybutanoyl-[acyl-carrier protein] + NADP+ <=> Acetoacetyl-[acp] + NADPH + H+ (R04533, EC 1.1.1.100). Catalysed by 3-oxoacyl-[acyl-carrier protein] reductase: 133669239, 133670031, 133697391, 133705036.
Step 3: (3R)-3-Hydroxybutanoyl-[acyl-carrier protein] => But-2-enoyl-[acyl-carrier protein]. (3R)-3-Hydroxybutanoyl-[acyl-carrier protein] <=> But-2-enoyl-[acyl-carrier protein] + H2O (R04428, EC 4.2.1.59). Catalysed by 3-hydroxyacyl-[acyl-carrier-protein] dehydratase: 133701066.
Step 4: But-2-enoyl-[acyl-carrier protein] => Butyryl-[acp]. Butyryl-[acp] + NAD+ <=> But-2-enoyl-[acyl-carrier protein] + NADH + H+ (R04429, EC 1.3.1.9). Catalysed by enoyl-[acyl-carrier protein] reductase I: 133677338, 133692413, 133702372. Alternatively: Butyryl-[acp] + NADP+ <=> But-2-enoyl-[acyl-carrier protein] + NADPH + H+ (R04430, EC 1.3.1.10, 1.3.1.-). Catalysed by enoyl-[acyl-carrier protein] reductase I: 133677338, 133692413, 133702372; mitochondrial enoyl-[acyl-carrier protein] reductase / trans-2-enoyl-CoA reductase: 133667941.
Step 5: Butyryl-[acp] + Malonyl-[acyl-carrier protein] => 3-Oxohexanoyl-[acp]. Butyryl-[acp] + Malonyl-[acyl-carrier protein] <=> 3-Oxohexanoyl-[acp] + CO2 + Acyl-carrier protein (R04952, EC 2.3.1.179). Catalysed by 3-oxoacyl-[acyl-carrier-protein] synthase II: 133674277, 133689231, 133691131, 133699722, 133701012, 133701585, 133703721.
Step 6: 3-Oxohexanoyl-[acp] => (3R)-3-Hydroxyhexanoyl-[acyl-carrier protein]. (3R)-3-Hydroxyhexanoyl-[acyl-carrier protein] + NADP+ <=> 3-Oxohexanoyl-[acp] + NADPH + H+ (R04953, EC 1.1.1.100). Catalysed by 3-oxoacyl-[acyl-carrier protein] reductase: 133669239, 133670031, 133697391, 133705036.
Step 7: (3R)-3-Hydroxyhexanoyl-[acyl-carrier protein] => trans-Hex-2-enoyl-[acp]. (3R)-3-Hydroxyhexanoyl-[acyl-carrier protein] <=> trans-Hex-2-enoyl-[acp] + H2O (R04954, EC 4.2.1.59). Catalysed by 3-hydroxyacyl-[acyl-carrier-protein] dehydratase: 133701066.
Step 8: trans-Hex-2-enoyl-[acp] => Hexanoyl-[acp]. Hexanoyl-[acp] + NAD+ <=> trans-Hex-2-enoyl-[acp] + NADH + H+ (R04955, EC 1.3.1.9). Catalysed by enoyl-[acyl-carrier protein] reductase I: 133677338, 133692413, 133702372. Alternatively: Hexanoyl-[acp] + NADP+ <=> trans-Hex-2-enoyl-[acp] + NADPH + H+ (R04956, EC 1.3.1.10, 1.3.1.-). Catalysed by enoyl-[acyl-carrier protein] reductase I: 133677338, 133692413, 133702372; mitochondrial enoyl-[acyl-carrier protein] reductase / trans-2-enoyl-CoA reductase: 133667941.
Step 9: Hexanoyl-[acp] + Malonyl-[acyl-carrier protein] => 3-Oxooctanoyl-[acp]. Hexanoyl-[acp] + Malonyl-[acyl-carrier protein] <=> 3-Oxooctanoyl-[acp] + CO2 + Acyl-carrier protein (R04957, EC 2.3.1.179). Catalysed by 3-oxoacyl-[acyl-carrier-protein] synthase II: 133674277, 133689231, 133691131, 133699722, 133701012, 133701585, 133703721.
Step 10: 3-Oxooctanoyl-[acp] => (3R)-3-Hydroxyoctanoyl-[acyl-carrier protein]. (3R)-3-Hydroxyoctanoyl-[acyl-carrier protein] + NADP+ <=> 3-Oxooctanoyl-[acp] + NADPH + H+ (R04536, EC 1.1.1.100). Catalysed by 3-oxoacyl-[acyl-carrier protein] reductase: 133669239, 133670031, 133697391, 133705036.
Step 11: (3R)-3-Hydroxyoctanoyl-[acyl-carrier protein] => trans-Oct-2-enoyl-[acp]. (3R)-3-Hydroxyoctanoyl-[acyl-carrier protein] <=> trans-Oct-2-enoyl-[acp] + H2O (R04537, EC 4.2.1.59). Catalysed by 3-hydroxyacyl-[acyl-carrier-protein] dehydratase: 133701066.
Step 12: trans-Oct-2-enoyl-[acp] => Octanoyl-[acp]. Octanoyl-[acp] + NAD+ <=> trans-Oct-2-enoyl-[acp] + NADH + H+ (R04958, EC 1.3.1.9). Catalysed by enoyl-[acyl-carrier protein] reductase I: 133677338, 133692413, 133702372. Alternatively: Octanoyl-[acp] + NADP+ <=> trans-Oct-2-enoyl-[acp] + NADPH + H+ (R04959, EC 1.3.1.10, 1.3.1.-). Catalysed by enoyl-[acyl-carrier protein] reductase I: 133677338, 133692413, 133702372; mitochondrial enoyl-[acyl-carrier protein] reductase / trans-2-enoyl-CoA reductase: 133667941.
Step 13: Octanoyl-[acp] + Malonyl-[acyl-carrier protein] => 3-Oxodecanoyl-[acp]. Octanoyl-[acp] + Malonyl-[acyl-carrier protein] <=> 3-Oxodecanoyl-[acp] + CO2 + Acyl-carrier protein (R04960, EC 2.3.1.179). Catalysed by 3-oxoacyl-[acyl-carrier-protein] synthase II: 133674277, 133689231, 133691131, 133699722, 133701012, 133701585, 133703721.
Step 14: 3-Oxodecanoyl-[acp] => (3R)-3-Hydroxydecanoyl-[acyl-carrier protein]. (3R)-3-Hydroxydecanoyl-[acyl-carrier protein] + NADP+ <=> 3-Oxodecanoyl-[acp] + NADPH (R04534, EC 1.1.1.100). Catalysed by 3-oxoacyl-[acyl-carrier protein] reductase: 133669239, 133670031, 133697391, 133705036.
Step 15: (3R)-3-Hydroxydecanoyl-[acyl-carrier protein] => trans-Dec-2-enoyl-[acp]. (3R)-3-Hydroxydecanoyl-[acyl-carrier protein] <=> trans-Dec-2-enoyl-[acp] + H2O (R04535, EC 4.2.1.59). Catalysed by 3-hydroxyacyl-[acyl-carrier-protein] dehydratase: 133701066.
Step 16: trans-Dec-2-enoyl-[acp] => Decanoyl-[acp]. Decanoyl-[acp] + NAD+ <=> trans-Dec-2-enoyl-[acp] + NADH + H+ (R04961, EC 1.3.1.9). Catalysed by enoyl-[acyl-carrier protein] reductase I: 133677338, 133692413, 133702372. Alternatively: Decanoyl-[acp] + NADP+ <=> trans-Dec-2-enoyl-[acp] + NADPH + H+ (R04962, EC 1.3.1.10, 1.3.1.-). Catalysed by enoyl-[acyl-carrier protein] reductase I: 133677338, 133692413, 133702372; mitochondrial enoyl-[acyl-carrier protein] reductase / trans-2-enoyl-CoA reductase: 133667941.
Step 17: Decanoyl-[acp] + Malonyl-[acyl-carrier protein] => 3-Oxododecanoyl-[acp]. Decanoyl-[acp] + Malonyl-[acyl-carrier protein] <=> 3-Oxododecanoyl-[acp] + CO2 + Acyl-carrier protein (R04963, EC 2.3.1.179). Catalysed by 3-oxoacyl-[acyl-carrier-protein] synthase II: 133674277, 133689231, 133691131, 133699722, 133701012, 133701585, 133703721.
Step 18: 3-Oxododecanoyl-[acp] => (3R)-3-Hydroxydodecanoyl-[acyl-carrier protein]. (3R)-3-Hydroxydodecanoyl-[acyl-carrier protein] + NADP+ <=> 3-Oxododecanoyl-[acp] + NADPH + H+ (R04964, EC 1.1.1.100). Catalysed by 3-oxoacyl-[acyl-carrier protein] reductase: 133669239, 133670031, 133697391, 133705036.
Step 19: (3R)-3-Hydroxydodecanoyl-[acyl-carrier protein] => trans-Dodec-2-enoyl-[acp]. (3R)-3-Hydroxydodecanoyl-[acyl-carrier protein] <=> trans-Dodec-2-enoyl-[acp] + H2O (R04965, EC 4.2.1.59). Catalysed by 3-hydroxyacyl-[acyl-carrier-protein] dehydratase: 133701066.
Step 20: trans-Dodec-2-enoyl-[acp] => Dodecanoyl-[acyl-carrier protein]. Dodecanoyl-[acyl-carrier protein] + NAD+ <=> trans-Dodec-2-enoyl-[acp] + NADH + H+ (R04724, EC 1.3.1.9). Catalysed by enoyl-[acyl-carrier protein] reductase I: 133677338, 133692413, 133702372. Alternatively: Dodecanoyl-[acyl-carrier protein] + NADP+ <=> trans-Dodec-2-enoyl-[acp] + NADPH + H+ (R04725, EC 1.3.1.10, 1.3.1.-). Catalysed by enoyl-[acyl-carrier protein] reductase I: 133677338, 133692413, 133702372; mitochondrial enoyl-[acyl-carrier protein] reductase / trans-2-enoyl-CoA reductase: 133667941.
Step 21: Dodecanoyl-[acyl-carrier protein] + Malonyl-[acyl-carrier protein] => 3-Oxotetradecanoyl-[acp]. Dodecanoyl-[acyl-carrier protein] + Malonyl-[acyl-carrier protein] <=> 3-Oxotetradecanoyl-[acp] + CO2 + Acyl-carrier protein (R04726, EC 2.3.1.179). Catalysed by 3-oxoacyl-[acyl-carrier-protein] synthase II: 133674277, 133689231, 133691131, 133699722, 133701012, 133701585, 133703721.
Step 22: 3-Oxotetradecanoyl-[acp] => (3R)-3-Hydroxytetradecanoyl-[acyl-carrier protein]. (3R)-3-Hydroxytetradecanoyl-[acyl-carrier protein] + NADP+ <=> 3-Oxotetradecanoyl-[acp] + NADPH + H+ (R04566, EC 1.1.1.100). Catalysed by 3-oxoacyl-[acyl-carrier protein] reductase: 133669239, 133670031, 133697391, 133705036.
Step 23: (3R)-3-Hydroxytetradecanoyl-[acyl-carrier protein] => trans-Tetradec-2-enoyl-[acp]. (3R)-3-Hydroxytetradecanoyl-[acyl-carrier protein] <=> trans-Tetradec-2-enoyl-[acp] + H2O (R04568, EC 4.2.1.59). Catalysed by 3-hydroxyacyl-[acyl-carrier-protein] dehydratase: 133701066.
Step 24: trans-Tetradec-2-enoyl-[acp] => Tetradecanoyl-[acp]. Tetradecanoyl-[acp] + NAD+ <=> trans-Tetradec-2-enoyl-[acp] + NADH + H+ (R04966, EC 1.3.1.9). Catalysed by enoyl-[acyl-carrier protein] reductase I: 133677338, 133692413, 133702372. Alternatively: Tetradecanoyl-[acp] + NADP+ <=> trans-Tetradec-2-enoyl-[acp] + NADPH + H+ (R04967, EC 1.3.1.10, 1.3.1.-). Catalysed by enoyl-[acyl-carrier protein] reductase I: 133677338, 133692413, 133702372; mitochondrial enoyl-[acyl-carrier protein] reductase / trans-2-enoyl-CoA reductase: 133667941.
Step 25: Tetradecanoyl-[acp] + Malonyl-[acyl-carrier protein] => 3-Oxohexadecanoyl-[acp]. Tetradecanoyl-[acp] + Malonyl-[acyl-carrier protein] <=> 3-Oxohexadecanoyl-[acp] + CO2 + Acyl-carrier protein (R04968, EC 2.3.1.179). Catalysed by 3-oxoacyl-[acyl-carrier-protein] synthase II: 133674277, 133689231, 133691131, 133699722, 133701012, 133701585, 133703721.
Step 26: 3-Oxohexadecanoyl-[acp] => (3R)-3-Hydroxypalmitoyl-[acyl-carrier protein]. (3R)-3-Hydroxypalmitoyl-[acyl-carrier protein] + NADP+ <=> 3-Oxohexadecanoyl-[acp] + NADPH + H+ (R04543, EC 1.1.1.100). Catalysed by 3-oxoacyl-[acyl-carrier protein] reductase: 133669239, 133670031, 133697391, 133705036.
Step 27: (3R)-3-Hydroxypalmitoyl-[acyl-carrier protein] => trans-Hexadec-2-enoyl-[acp]. (3R)-3-Hydroxypalmitoyl-[acyl-carrier protein] <=> trans-Hexadec-2-enoyl-[acp] + H2O (R04544, EC 4.2.1.59). Catalysed by 3-hydroxyacyl-[acyl-carrier-protein] dehydratase: 133701066.
Step 28: trans-Hexadec-2-enoyl-[acp] => Hexadecanoyl-[acp]. Hexadecanoyl-[acp] + NAD+ <=> trans-Hexadec-2-enoyl-[acp] + NADH + H+ (R04969, EC 1.3.1.9). Catalysed by enoyl-[acyl-carrier protein] reductase I: 133677338, 133692413, 133702372. Alternatively: Hexadecanoyl-[acp] + NADP+ <=> trans-Hexadec-2-enoyl-[acp] + NADPH + H+ (R04970, EC 1.3.1.10, 1.3.1.-). Catalysed by enoyl-[acyl-carrier protein] reductase I: 133677338, 133692413, 133702372; mitochondrial enoyl-[acyl-carrier protein] reductase / trans-2-enoyl-CoA reductase: 133667941.

[beta-Oxidation (module M00087, complete in this genome)]
Step 1: Palmitoyl-CoA => trans-Hexadec-2-enoyl-CoA. Palmitoyl-CoA + FAD <=> trans-Hexadec-2-enoyl-CoA + FADH2 (R01279, EC 1.3.3.6, 1.3.8.7). Catalysed by acyl-CoA oxidase: 133667844, 133669929, 133673419, 133673534, 133677728, 133689756, 133694807, 133701873; acyl-CoA dehydrogenase: 133682799, 133695992.
Step 2: trans-Hexadec-2-enoyl-CoA <=> (S)-3-Hydroxyhexadecanoyl-CoA. (S)-3-Hydroxyhexadecanoyl-CoA <=> trans-Hexadec-2-enoyl-CoA + H2O (R04738, EC 4.2.1.17). Catalysed by enoyl-CoA hydratase: 133696276, 133704659; enoyl-CoA hydratase/3-hydroxyacyl-CoA dehydrogenase: 133674342, 133682850, 133697181.
Step 3: (S)-3-Hydroxyhexadecanoyl-CoA <=> 3-Oxopalmitoyl-CoA. (S)-3-Hydroxyhexadecanoyl-CoA + NAD+ <=> 3-Oxopalmitoyl-CoA + NADH + H+ (R04737, EC 1.1.1.211, 1.1.1.35). Catalysed by enoyl-CoA hydratase/3-hydroxyacyl-CoA dehydrogenase: 133674342, 133682850, 133697181.
Step 4: 3-Oxopalmitoyl-CoA <=> Tetradecanoyl-CoA + Acetyl-CoA. Tetradecanoyl-CoA + Acetyl-CoA <=> CoA + 3-Oxopalmitoyl-CoA (R03991, EC 2.3.1.16). Catalysed by acetyl-CoA acyltransferase 1: 133680866, 133692535, 133692559, 133701467.
Step 5: Tetradecanoyl-CoA => trans-Tetradec-2-enoyl-CoA. Tetradecanoyl-CoA + FAD <=> trans-Tetradec-2-enoyl-CoA + FADH2 (R03990, EC 1.3.3.6, 1.3.8.7). Catalysed by acyl-CoA oxidase: 133667844, 133669929, 133673419, 133673534, 133677728, 133689756, 133694807, 133701873; acyl-CoA dehydrogenase: 133682799, 133695992.
Step 6: trans-Tetradec-2-enoyl-CoA <=> (S)-3-Hydroxytetradecanoyl-CoA. (S)-3-Hydroxytetradecanoyl-CoA <=> trans-Tetradec-2-enoyl-CoA + H2O (R04740, EC 4.2.1.17). Catalysed by enoyl-CoA hydratase: 133696276, 133704659; enoyl-CoA hydratase/3-hydroxyacyl-CoA dehydrogenase: 133674342, 133682850, 133697181.
Step 7: (S)-3-Hydroxytetradecanoyl-CoA <=> 3-Oxotetradecanoyl-CoA. (S)-3-Hydroxytetradecanoyl-CoA + NAD+ <=> 3-Oxotetradecanoyl-CoA + NADH (R04739, EC 1.1.1.211, 1.1.1.35). Catalysed by enoyl-CoA hydratase/3-hydroxyacyl-CoA dehydrogenase: 133674342, 133682850, 133697181.
Step 8: 3-Oxotetradecanoyl-CoA <=> Lauroyl-CoA + Acetyl-CoA. Lauroyl-CoA + Acetyl-CoA <=> CoA + 3-Oxotetradecanoyl-CoA (R03858, EC 2.3.1.16). Catalysed by acetyl-CoA acyltransferase 1: 133680866, 133692535, 133692559, 133701467.
Step 9: Lauroyl-CoA => 2-trans-Dodecenoyl-CoA. Lauroyl-CoA + FAD <=> 2-trans-Dodecenoyl-CoA + FADH2 (R03857, EC 1.3.3.6, 1.3.8.7). Catalysed by acyl-CoA oxidase: 133667844, 133669929, 133673419, 133673534, 133677728, 133689756, 133694807, 133701873; acyl-CoA dehydrogenase: 133682799, 133695992.
Step 10: 2-trans-Dodecenoyl-CoA <=> (S)-3-Hydroxydodecanoyl-CoA. (S)-3-Hydroxydodecanoyl-CoA <=> 2-trans-Dodecenoyl-CoA + H2O (R04170, EC 4.2.1.17). Catalysed by enoyl-CoA hydratase: 133696276, 133704659; enoyl-CoA hydratase/3-hydroxyacyl-CoA dehydrogenase: 133674342, 133682850, 133697181.
Step 11: (S)-3-Hydroxydodecanoyl-CoA <=> 3-Oxododecanoyl-CoA. (S)-3-Hydroxydodecanoyl-CoA + NAD+ <=> 3-Oxododecanoyl-CoA + NADH + H+ (R04741, EC 1.1.1.211, 1.1.1.35). Catalysed by enoyl-CoA hydratase/3-hydroxyacyl-CoA dehydrogenase: 133674342, 133682850, 133697181.
Step 12: 3-Oxododecanoyl-CoA <=> Decanoyl-CoA + Acetyl-CoA. Decanoyl-CoA + Acetyl-CoA <=> CoA + 3-Oxododecanoyl-CoA (R04742, EC 2.3.1.16). Catalysed by acetyl-CoA acyltransferase 1: 133680866, 133692535, 133692559, 133701467.
Step 13: Decanoyl-CoA => trans-Dec-2-enoyl-CoA. Decanoyl-CoA + FAD <=> trans-Dec-2-enoyl-CoA + FADH2 (R04754, EC 1.3.3.6, 1.3.8.7). Catalysed by acyl-CoA oxidase: 133667844, 133669929, 133673419, 133673534, 133677728, 133689756, 133694807, 133701873; acyl-CoA dehydrogenase: 133682799, 133695992.
Step 14: trans-Dec-2-enoyl-CoA <=> (S)-Hydroxydecanoyl-CoA. (S)-Hydroxydecanoyl-CoA <=> trans-Dec-2-enoyl-CoA + H2O (R04744, EC 4.2.1.17). Catalysed by enoyl-CoA hydratase: 133696276, 133704659; enoyl-CoA hydratase/3-hydroxyacyl-CoA dehydrogenase: 133674342, 133682850, 133697181.
Step 15: (S)-Hydroxydecanoyl-CoA <=> 3-Oxodecanoyl-CoA. (S)-Hydroxydecanoyl-CoA + NAD+ <=> 3-Oxodecanoyl-CoA + NADH + H+ (R04743, EC 1.1.1.211, 1.1.1.35). Catalysed by enoyl-CoA hydratase/3-hydroxyacyl-CoA dehydrogenase: 133674342, 133682850, 133697181.
Step 16: 3-Oxodecanoyl-CoA <=> Octanoyl-CoA + Acetyl-CoA. Octanoyl-CoA + Acetyl-CoA <=> CoA + 3-Oxodecanoyl-CoA (R03778, EC 2.3.1.16). Catalysed by acetyl-CoA acyltransferase 1: 133680866, 133692535, 133692559, 133701467.
Step 17: Octanoyl-CoA => trans-Oct-2-enoyl-CoA. Octanoyl-CoA + FAD <=> trans-Oct-2-enoyl-CoA + FADH2 (R03777, EC 1.3.3.6, 1.3.8.7). Catalysed by acyl-CoA oxidase: 133667844, 133669929, 133673419, 133673534, 133677728, 133689756, 133694807, 133701873; acyl-CoA dehydrogenase: 133682799, 133695992.
Step 18: trans-Oct-2-enoyl-CoA <=> (S)-3-Hydroxyoctanoyl-CoA. (S)-3-Hydroxyoctanoyl-CoA <=> trans-Oct-2-enoyl-CoA + H2O (R04746, EC 4.2.1.17). Catalysed by enoyl-CoA hydratase: 133696276, 133704659; enoyl-CoA hydratase/3-hydroxyacyl-CoA dehydrogenase: 133674342, 133682850, 133697181.
Step 19: (S)-3-Hydroxyoctanoyl-CoA <=> 3-Oxooctanoyl-CoA. (S)-3-Hydroxyoctanoyl-CoA + NAD+ <=> 3-Oxooctanoyl-CoA + NADH + H+ (R04745, EC 1.1.1.211, 1.1.1.35). Catalysed by enoyl-CoA hydratase/3-hydroxyacyl-CoA dehydrogenase: 133674342, 133682850, 133697181.
Step 20: 3-Oxooctanoyl-CoA <=> Hexanoyl-CoA + Acetyl-CoA. Hexanoyl-CoA + Acetyl-CoA <=> CoA + 3-Oxooctanoyl-CoA (R04747, EC 2.3.1.16). Catalysed by acetyl-CoA acyltransferase 1: 133680866, 133692535, 133692559, 133701467.
Step 21: Hexanoyl-CoA => trans-Hex-2-enoyl-CoA. Hexanoyl-CoA + FAD <=> trans-Hex-2-enoyl-CoA + FADH2 (R04751, EC 1.3.3.6, 1.3.8.7). Catalysed by acyl-CoA oxidase: 133667844, 133669929, 133673419, 133673534, 133677728, 133689756, 133694807, 133701873; acyl-CoA dehydrogenase: 133682799, 133695992.
Step 22: trans-Hex-2-enoyl-CoA <=> (S)-Hydroxyhexanoyl-CoA. (S)-Hydroxyhexanoyl-CoA <=> trans-Hex-2-enoyl-CoA + H2O (R04749, EC 4.2.1.17). Catalysed by enoyl-CoA hydratase: 133696276, 133704659; enoyl-CoA hydratase/3-hydroxyacyl-CoA dehydrogenase: 133674342, 133682850, 133697181.
Step 23: (S)-Hydroxyhexanoyl-CoA <=> 3-Oxohexanoyl-CoA. (S)-Hydroxyhexanoyl-CoA + NAD+ <=> 3-Oxohexanoyl-CoA + NADH + H+ (R04748, EC 1.1.1.211, 1.1.1.35). Catalysed by enoyl-CoA hydratase/3-hydroxyacyl-CoA dehydrogenase: 133674342, 133682850, 133697181.
Step 24: 3-Oxohexanoyl-CoA <=> Butanoyl-CoA + Acetyl-CoA. Acetyl-CoA + Butanoyl-CoA <=> CoA + 3-Oxohexanoyl-CoA (R01177, EC 2.3.1.16, 2.3.1.9). Catalysed by acetyl-CoA C-acetyltransferase: 133683163, 133689126; acetyl-CoA acyltransferase 1: 133680866, 133692535, 133692559, 133701467.
Step 25: Butanoyl-CoA <=> Crotonoyl-CoA. Butanoyl-CoA + FAD <=> FADH2 + Crotonoyl-CoA (R01175, EC 1.3.3.6, 1.3.8.7). Catalysed by acyl-CoA oxidase: 133667844, 133669929, 133673419, 133673534, 133677728, 133689756, 133694807, 133701873; acyl-CoA dehydrogenase: 133682799, 133695992.
Step 26: Crotonoyl-CoA <=> (S)-3-Hydroxybutanoyl-CoA. (S)-3-Hydroxybutanoyl-CoA <=> Crotonoyl-CoA + H2O (R03026, EC 4.2.1.17). Catalysed by enoyl-CoA hydratase: 133696276, 133704659; enoyl-CoA hydratase/3-hydroxyacyl-CoA dehydrogenase: 133674342, 133682850, 133697181.
Step 27: (S)-3-Hydroxybutanoyl-CoA <=> Acetoacetyl-CoA. (S)-3-Hydroxybutanoyl-CoA + NAD+ <=> Acetoacetyl-CoA + NADH + H+ (R01975, EC 1.1.1.35). Catalysed by enoyl-CoA hydratase/3-hydroxyacyl-CoA dehydrogenase: 133674342, 133682850, 133697181.
Step 28: Acetoacetyl-CoA <=> Acetyl-CoA. 2 Acetyl-CoA <=> CoA + Acetoacetyl-CoA (R00238, EC 2.3.1.16, 2.3.1.9). Catalysed by acetyl-CoA C-acetyltransferase: 133683163, 133689126; acetyl-CoA acyltransferase 1: 133680866, 133692535, 133692559, 133701467.

[Fatty acid biosynthesis, initiation (module M00082, complete in this genome)]
Step 1: Acetyl-CoA => Malonyl-CoA. ATP + Acetyl-CoA + HCO3- <=> ADP + Orthophosphate + Malonyl-CoA (R00742, EC 6.4.1.2). Catalysed by acetyl-CoA carboxylase, biotin carboxylase subunit: 133673703, 133689846; acetyl-CoA carboxylase carboxyl transferase subunit alpha: 133676937, 133682663, 133689665; acetyl-CoA carboxylase / biotin carboxylase 1: 133692299, 133693583.
Step 2: Malonyl-CoA => Malonyl-[acyl-carrier protein]. Malonyl-CoA + Acyl-carrier protein <=> CoA + Malonyl-[acyl-carrier protein] (R01626, EC 2.3.1.39). Catalysed by [acyl-carrier-protein] S-malonyltransferase: 133679906, 133681136.
Step 3: From the substrate of step 1: Acetyl-CoA => Acetyl-[acyl-carrier protein]. Reaction R01624. No gene is listed for this step.
Step 4: Acetyl-[acyl-carrier protein] + Malonyl-[acyl-carrier protein] => Acetoacetyl-[acp]. Reaction R04355 (133674277, 133689231, 133691131, 133699722, 133701012, 133701585, 133703721), as in step 1 of module M00083.
  Alternative to steps 3-4: Acetyl-CoA + Malonyl-[acyl-carrier protein] => Acetoacetyl-[acp]. Acetyl-CoA + Malonyl-[acyl-carrier protein] <=> Acetoacetyl-[acp] + CoA + CO2 (R10707, EC 2.3.1.180). Catalysed by 3-oxoacyl-[acyl-carrier-protein] synthase III: 133676463.

[beta-Oxidation, peroxisome, VLCFA (module M00861, partly present)]
Step 1: (6Z,9Z,12Z,15Z,18Z,21Z)-Tetracosahexaenoyl-CoA => (2E,6Z,9Z,12Z,15Z,18Z,21Z)-Tetracosaheptaenoyl-CoA. (6Z,9Z,12Z,15Z,18Z,21Z)-Tetracosahexaenoyl-CoA + Oxygen <=> (2E,6Z,9Z,12Z,15Z,18Z,21Z)-Tetracosaheptaenoyl-CoA + Hydrogen peroxide (R07934, EC 1.3.3.6). Catalysed by acyl-CoA oxidase: 133667844, 133669929, 133673419, 133673534, 133677728, 133689756, 133694807, 133701873.
Step 2: (2E,6Z,9Z,12Z,15Z,18Z,21Z)-Tetracosaheptaenoyl-CoA => (3R,6Z,9Z,12Z,15Z,18Z,21Z)-3-Hydroxytetracosahexaenoyl-CoA. Reaction R07935. No gene is listed for this step.
Step 3: (3R,6Z,9Z,12Z,15Z,18Z,21Z)-3-Hydroxytetracosahexaenoyl-CoA => (6Z,9Z,12Z,15Z,18Z,21Z)-3-Oxotetracosahexaenoyl-CoA. Reaction R07936. No gene is listed for this step.
Step 4: (6Z,9Z,12Z,15Z,18Z,21Z)-3-Oxotetracosahexaenoyl-CoA => (4Z,7Z,10Z,13Z,16Z,19Z)-Docosahexaenoyl-CoA. (4Z,7Z,10Z,13Z,16Z,19Z)-Docosahexaenoyl-CoA + Acetyl-CoA <=> CoA + (6Z,9Z,12Z,15Z,18Z,21Z)-3-Oxotetracosahexaenoyl-CoA (R07937, EC 2.3.1.16). Catalysed by acetyl-CoA acyltransferase 1: 133680866, 133692535, 133692559, 133701467.
Step 5: New starting compound: (6Z,9Z,12Z,15Z,18Z)-Tetracosapentaenoyl-CoA => (2E,6Z,9Z,12Z,15Z,18Z)-Tetracosahexaenoyl-CoA. (6Z,9Z,12Z,15Z,18Z)-Tetracosapentaenoyl-CoA + Oxygen <=> (2E,6Z,9Z,12Z,15Z,18Z)-Tetracosahexaenoyl-CoA + Hydrogen peroxide (R07950, EC 1.3.3.6). Catalysed by acyl-CoA oxidase: 133667844, 133669929, 133673419, 133673534, 133677728, 133689756, 133694807, 133701873.
Step 6: (2E,6Z,9Z,12Z,15Z,18Z)-Tetracosahexaenoyl-CoA => (3R,6Z,9Z,12Z,15Z,18Z)-3-Hydroxytetracosapentaenoyl-CoA. Reaction R07951. No gene is listed for this step.
Step 7: (3R,6Z,9Z,12Z,15Z,18Z)-3-Hydroxytetracosapentaenoyl-CoA => (6Z,9Z,12Z,15Z,18Z)-3-Oxotetracosapentaenoyl-CoA. Reaction R07952. No gene is listed for this step.
Step 8: (6Z,9Z,12Z,15Z,18Z)-3-Oxotetracosapentaenoyl-CoA => (4Z,7Z,10Z,13Z,16Z)-Docosapentaenoyl-CoA. (4Z,7Z,10Z,13Z,16Z)-Docosapentaenoyl-CoA + Acetyl-CoA <=> CoA + (6Z,9Z,12Z,15Z,18Z)-3-Oxotetracosapentaenoyl-CoA (R07953, EC 2.3.1.16). Catalysed by acetyl-CoA acyltransferase 1: 133680866, 133692535, 133692559, 133701467.

[Further reactions]
  trans-Hex-2-enoyl-CoA => Hexanoyl-CoA. trans-Hex-2-enoyl-CoA + NADPH + H+ <=> Hexanoyl-CoA + NADP+ (R06985, EC 1.3.1.38). Catalysed by mitochondrial enoyl-[acyl-carrier protein] reductase / trans-2-enoyl-CoA reductase: 133667941.
  trans-Oct-2-enoyl-CoA => Octanoyl-CoA. Octanoyl-CoA + NADP+ <=> trans-Oct-2-enoyl-CoA + NADPH + H+ (R03776, EC 1.3.1.38). Catalysed by mitochondrial enoyl-[acyl-carrier protein] reductase / trans-2-enoyl-CoA reductase: 133667941.
  trans-Dec-2-enoyl-CoA => Decanoyl-CoA. Decanoyl-CoA + NADP+ <=> trans-Dec-2-enoyl-CoA + NADPH + H+ (R04753, EC 1.3.1.38). Catalysed by mitochondrial enoyl-[acyl-carrier protein] reductase / trans-2-enoyl-CoA reductase: 133667941.
  2-trans-Dodecenoyl-CoA => Lauroyl-CoA. Lauroyl-CoA + NADP+ <=> 2-trans-Dodecenoyl-CoA + NADPH + H+ (R03856, EC 1.3.1.38). Catalysed by mitochondrial enoyl-[acyl-carrier protein] reductase / trans-2-enoyl-CoA reductase: 133667941.
  trans-Tetradec-2-enoyl-CoA => Tetradecanoyl-CoA. Tetradecanoyl-CoA + NADP+ <=> trans-Tetradec-2-enoyl-CoA + NADPH + H+ (R03989, EC 1.3.1.38). Catalysed by mitochondrial enoyl-[acyl-carrier protein] reductase / trans-2-enoyl-CoA reductase: 133667941.
  trans-Hexadec-2-enoyl-CoA => Palmitoyl-CoA. Palmitoyl-CoA + NADP+ <=> trans-Hexadec-2-enoyl-CoA + NADPH + H+ (R01278, EC 1.3.1.38). Catalysed by mitochondrial enoyl-[acyl-carrier protein] reductase / trans-2-enoyl-CoA reductase: 133667941.
  Hexadecanoic acid => Palmitoyl-CoA. ATP + Hexadecanoic acid + CoA <=> AMP + Palmitoyl-CoA + Diphosphate (R01280, EC 6.2.1.3). Catalysed by long-chain-fatty-acid---CoA ligase: 133668953, 133671366, 133678860, 133679381, 133682475, 133691650, 133692357, 133692425, 133694675, 133697845, 133701320.
  Hexadecanoyl-[acp] => Hexadecanoic acid. Hexadecanoyl-[acp] + H2O <=> Acyl-carrier protein + Hexadecanoic acid (R01706, EC 3.1.2.14). Catalysed by fatty acyl-ACP thioesterase B: 133674317, 133675062, 133678939, 133681520, 133690329.
  Hexadecanoyl-[acp] => 3-Oxostearoyl-[acp]. Hexadecanoyl-[acp] + Malonyl-[acyl-carrier protein] <=> 3-Oxostearoyl-[acp] + Acyl-carrier protein + CO2 (R07762, EC 2.3.1.179). Catalysed by 3-oxoacyl-[acyl-carrier-protein] synthase II: 133674277, 133689231, 133691131, 133699722, 133701012, 133701585, 133703721.
  3-Oxostearoyl-[acp] => (3R)-3-Hydroxyoctadecanoyl-[acyl-carrier protein]. 3-Oxostearoyl-[acp] + NADPH + H+ <=> (3R)-3-Hydroxyoctadecanoyl-[acyl-carrier protein] + NADP+ (R07763, EC 1.1.1.100). Catalysed by 3-oxoacyl-[acyl-carrier protein] reductase: 133669239, 133670031, 133697391, 133705036.
  (3R)-3-Hydroxyoctadecanoyl-[acyl-carrier protein] => (2E)-Octadecenoyl-[acp]. (3R)-3-Hydroxyoctadecanoyl-[acyl-carrier protein] <=> (2E)-Octadecenoyl-[acp] + H2O (R07764, EC 2.3.1.-, 4.2.1.-). Catalysed by 3-hydroxyacyl-[acyl-carrier-protein] dehydratase: 133701066.
  (2E)-Octadecenoyl-[acp] => Octadecanoyl-[acyl-carrier protein]. (2E)-Octadecenoyl-[acp] + NADH + H+ <=> Octadecanoyl-[acyl-carrier protein] + NAD+ (R07765, EC 1.3.1.9). Catalysed by enoyl-[acyl-carrier protein] reductase I: 133677338, 133692413, 133702372.
  Links Octadecanoyl-[acyl-carrier protein] and Oleoyl-[acyl-carrier protein]. Octadecanoyl-[acyl-carrier protein] + 2 Reduced ferredoxin + Oxygen + 2 H+ <=> Oleoyl-[acyl-carrier protein] + 2 Oxidized ferredoxin + 2 H2O (R03370, EC 1.14.19.2). Catalysed by acyl-[acyl-carrier protein] desaturase: 133669707, 133692969, 133694146, 133696019, 133697097, 133704879.
  Palmitoyl-CoA => Hexadecanoic acid. Palmitoyl-CoA + H2O <=> CoA + Hexadecanoic acid (R01274, EC 3.1.2.22). Catalysed by palmitoyl-protein thioesterase: 133673551, 133691150, 133700798.
  3-Oxostearoyl-CoA => 3-Hydroxyoctadecanoyl-CoA. 3-Oxostearoyl-CoA + NADPH + H+ <=> 3-Hydroxyoctadecanoyl-CoA + NADP+ (R07759, EC 1.1.1.330). Catalysed by 17beta-estradiol 17-dehydrogenase / very-long-chain 3-oxoacyl-CoA reductase: 133696993, 133697387, 133697935, 133706068.
  3-Hydroxyoctadecanoyl-CoA => (2E)-Octadecenoyl-CoA. 3-Hydroxyoctadecanoyl-CoA <=> (2E)-Octadecenoyl-CoA + H2O (R07760, EC 4.2.1.134). Catalysed by very-long-chain (3R)-3-hydroxyacyl-CoA dehydratase: 133672277, 133681059.
  (2E)-Octadecenoyl-CoA => Stearoyl-CoA. (2E)-Octadecenoyl-CoA + NADPH + H+ <=> Stearoyl-CoA + NADP+ (R07761, EC 1.3.1.93). Catalysed by very-long-chain enoyl-CoA reductase: 133697839, 133705593.
  Links Oleoyl-CoA and Linoleoyl-CoA. Oleoyl-CoA + 2 Ferrocytochrome b5 + Oxygen + 2 H+ <=> Linoleoyl-CoA + 2 Ferricytochrome b5 + 2 H2O (R11043, EC 1.14.19.6). Catalysed by omega-6 fatty acid desaturase / acyl-lipid omega-6 desaturase (Delta-12 desaturase): 133677327, 133677328, 133682788, 133688779, 133692412.
  Malonate => Malonyl-CoA. ATP + Malonate + CoA <=> AMP + Diphosphate + Malonyl-CoA (R12300, EC 6.2.1.76, 6.2.1.-). Catalysed by malonyl-CoA/methylmalonyl-CoA synthetase: 133671316.

[Modules complete in this genome]
  beta-Oxidation, acyl-CoA synthesis (M00086)
  Fatty acid elongation in endoplasmic reticulum (M00415)
  Fatty acid biosynthesis, initiation (M00082)
  Fatty acid biosynthesis, elongation (M00083)
  beta-Oxidation (M00087)
